One subsystem of BI_AH_community (m-3-lab/giFBA), a genome-scale metabolic model of Bifidobacterium longum subsp. infantis ATCC 15697 = JCM 1222 = DSM 20088: 11 reactions and 16 genes.
The model file names no subsystems; reactions are grouped by the subsystem or pathway that their identifiers have in BiGG, VMH, KEGG or MetaCyc, so a group may be only a fragment of its pathway.

- proton + (S)-lactaldehyde + Nicotinamide adenine dinucleotide - reduced <=> (S)-propane-1,2-diol + Nicotinamide adenine dinucleotide in the c__BI. lacaldehyde reductase (S-propane-1,2-diol forming) (EC 1.1.1.77), encoded by 391904.5.peg.525.
- (Z)-but-2-ene-1,2,3-tricarboxylate + Water <=> (2S,3R)-3-hydroxybutane-1,2,3-tricarboxylate in the c__BI. 2-Methylisocitrate Dehydratase (EC 4.2.1.99), encoded by 391904.5.peg.936.
- 2-Oxobutanoate + Coenzyme A => Propanoyl-CoA + Formate in the c__BI. 2-Oxobutanoate formate lyase (EC 2.3.1.54), encoded by 391904.5.peg.1723.
- hydrogenphosphate + Propanoyl-CoA => Coenzyme A + Propanoyl phosphate in the c__BI. Phosphate acetyltransferase (EC 2.3.1.8), encoded by 391904.5.peg.1739.
- Propanoyl phosphate + ADP <=> Propionate + ATP in the c__BI. Propionate kinase (EC 2.7.2.1), encoded by 391904.5.peg.1740.
- proton + (S)-lactaldehyde + Nicotinamide adenine dinucleotide - reduced <=> (S)-propane-1,2-diol + Nicotinamide adenine dinucleotide in the c__AH. lacaldehyde reductase (S-propane-1,2-diol forming) (EC 1.1.1.77), encoded by 411469.3.peg.87.
- (S)-propane-1,2-diol => Water + Propanal in the c__AH. S Propane 1 2 diol dehydratase (EC 4.2.1.28), encoded by 411469.3.peg.461 and 411469.3.peg.462.
- Dihydroxyacetone phosphate => methylglyoxal + hydrogenphosphate in the c__AH. Methylglyoxal Synthase (EC 4.2.3.3), encoded by 411469.3.peg.1691.
- 2-Oxobutanoate + Coenzyme A => Formate + Propanoyl-CoA in the c__AH. 2-Oxobutanoate formate lyase (EC 2.3.1.54), encoded by (411469.3.peg.250 and 411469.3.peg.2756 and 411469.3.peg.73) or 411469.3.peg.2611.
- hydrogenphosphate + Propanoyl-CoA => Coenzyme A + Propanoyl phosphate in the c__AH. Phosphate acetyltransferase (EC 2.3.1.8), encoded by 411469.3.peg.1117 or 411469.3.peg.2844.
- Propanoyl phosphate + ADP <=> Propionate + ATP in the c__AH. Propionate kinase (EC 2.7.2.1), encoded by 411469.3.peg.1948.

Genes: 391904.5.peg.525, 391904.5.peg.936, 391904.5.peg.1723, 391904.5.peg.1740, 391904.5.peg.1739, 411469.3.peg.461, 411469.3.peg.462, 411469.3.peg.87, 411469.3.peg.1691, 411469.3.peg.250, 411469.3.peg.2756, 411469.3.peg.73, 411469.3.peg.2611, 411469.3.peg.1948, 411469.3.peg.1117, 411469.3.peg.2844

Subsystem: Propanoate metabolism